One subsystem of SRR9206008.asm1 (Gibbons-Lab/2021_microbiome_course_data), a genome-scale metabolic model of an organism or community that the file does not name: 3 reactions and 4 genes.
The model file names no subsystems; reactions are grouped by the subsystem or pathway that their identifiers have in BiGG, VMH, KEGG or MetaCyc, so a group may be only a fragment of its pathway.

- 7,8-Dihydrofolate + H+ + NADH -> NAD+ + 5,6,7,8-Tetrahydrofolate in the cytosol. Dihydrofolate reductase (NAD+) (EC 1.5.1.3), encoded by k141_53_268.
- S Aminomethyldihydrolipoylprotein CH6NS2X + 5,6,7,8-Tetrahydrofolate -> Dihydrolipolprotein H2S2X + 5,10-Methylenetetrahydrofolate + Ammonium in the cytosol. Glycine cleavage complex (EC 2.1.2.10), encoded by k141_29_150 or (k141_29_150 and k141_4_29).
- N1-(5-Phospho-D-ribosyl)glycinamide + H2O + 5,10-Methenyltetrahydrofolate -> N2-Formyl-N1-(5-phospho-D-ribosyl)glycinamide + 2 H+ + 5,6,7,8-Tetrahydrofolate in the cytosol. FGFT_1, encoded by k141_11_15.

Subsystem: One carbon pool by folate